SRR9206125.asm1 (Gibbons-Lab/2021_microbiome_course_data): One carbon pool by folate
Organism: an organism or community that the file does not name
3 reactions and 5 genes.
The model file names no subsystems; reactions are grouped by the subsystem or pathway that their identifiers have in BiGG, VMH, KEGG or MetaCyc, so a group may be only a fragment of its pathway.

1. Dihydrofolate reductase (NAD+), EC 1.5.1.3
   7,8-Dihydrofolate + H+ + NADH -> NAD+ + 5,6,7,8-Tetrahydrofolate  (cytosol)
   Genes: k141_0_89 or k141_0_90

2. Glycine cleavage complex, EC 2.1.2.10
   S Aminomethyldihydrolipoylprotein CH6NS2X + 5,6,7,8-Tetrahydrofolate -> Dihydrolipolprotein H2S2X + 5,10-Methylenetetrahydrofolate + Ammonium  (cytosol)
   Genes: k141_0_15 or k141_16_25

3. FGFT_1
   N1-(5-Phospho-D-ribosyl)glycinamide + H2O + 5,10-Methenyltetrahydrofolate -> N2-Formyl-N1-(5-phospho-D-ribosyl)glycinamide + 2 H+ + 5,6,7,8-Tetrahydrofolate  (cytosol)
   Genes: k141_21_16

Genes: k141_0_89, k141_0_90, k141_21_16, k141_0_15, k141_16_25